Organism: Eubacterium eligens ATCC 27750
Category: Metabolite Pathway / Metabolic
Propagated by homology from SMP0000927

## Description
The biosynthesis of purine nucleotides is a complex process that begins with a phosphoribosyl pyrophosphate. This compound interacts with water and L-glutamine through a amidophosphoribosyl transferase resulting in a pyrophosphate, L-glutamic acid and a 5-phosphoribosylamine. The latter compound proceeds to interact with a glycine through an ATP driven phosphoribosylamine-glycine ligase resulting in the addition of glycine to the compound. This reaction releases an ADP, a phosphate, a hydrogen ion and a N1-(5-phospho-β-D-ribosyl)glycinamide. The latter compound interacts with formic acid, through an ATP driven phosphoribosylglycinamide formyltransferase 2 resulting in a phosphate, an ADP, a hydrogen ion and a 5-phosphoribosyl-N-formylglycinamide. The latter compound interacts with L-glutamine, and water through an ATP-driven phosphoribosylformylglycinamide synthetase resulting in a release of a phosphate, an ADP, a hydrogen ion, a L-glutamic acid and a 2-(formamido)-N1-(5-phospho-D-ribosyl)acetamidine. The latter compound interacts with an ATP driven phosphoribosylformylglycinamide cyclo-ligase resulting in a release of ADP, a phosphate, a hydrogen ion and a 5-aminoimidazole ribonucleotide. The latter compound interacts with a hydrogen carbonate through an ATP driven N5-carboxyaminoimidazole ribonucleotide synthetase resulting in a release of a phosphate, an ADP, a hydrogen ion and a N5-carboxyaminoimidazole ribonucleotide.The latter compound then interacts with a N5-carboxyaminoimidazole ribonucleotide mutase resulting in a 5-amino-1-(5-phospho-D-ribosyl)imidazole-4-carboxylate. This compound interacts with an L-aspartic acid through an ATP driven phosphoribosylaminoimidazole-succinocarboxamide synthase resulting in a phosphate, an ADP, a hydrogen ion and a SAICAR. SAICAR interacts with an adenylosuccinate lyase resulting in a fumaric acid and an AICAR. AICAR interacts with a formyltetrahydrofolate through a AICAR transformylase / IMP cyclohydrolase resulting in a release of a tetrahydropterol mono-l-glutamate and a FAICAR. The latter compound, FAICAR, interacts in a reversible reaction through a AICAR transformylase / IMP cyclohydrolase resulting in a release of water and Inosinic acid. Inosinic acid can be metabolized to produce dGTP and dATP three different methods each. dGTP: Inosinic acid, water and NAD are processed by IMP dehydrogenase resulting in a release of NADH, a hydrogen ion and Xanthylic acid. Xanthylic acid interacts with L-glutamine, and water through an ATP driven GMP synthetase resulting in pyrophosphate, AMP, L-glutamic acid, a hydrogen ion and Guanosine monophosphate. The latter compound is the phosphorylated by reacting with an ATP driven guanylate kinase resulting in a release of ADP and a Gaunosine diphosphate. Guanosine diphosphate can be metabolized in three different ways: 1.-Guanosine diphosphate is phosphorylated by an ATP-driven nucleoside diphosphate kinase resulting in an ADP and a Guanosine triphosphate. This compound interacts with a reduced flavodoxin protein through a ribonucleoside-triphosphate reductase resulting in a oxidized flavodoxin a water moleculer and a dGTP 2.-Guanosine diphosphate interacts with a reduced NrdH glutaredoxin-like proteins through a ribonucleoside-diphosphate reductase 2 resulting in the release of an oxidized NrdH glutaredoxin-like protein, a water molecule and a dGDP. The dGDP is then phosphorylated by interacting with an ATP-driven nucleoside diphosphate kinase resulting in an ADP and dGTP. 3.-Guanosine diphosphate interacts with a reduced thioredoxin ribonucleoside diphosphate reductase 1 resulting in a release of a water molecule, an oxidized thioredoxin and a dGDP. The dGDP is then phosphorylated by interacting with an ATP-driven nucleoside diphosphate kinase resulting in an ADP and dGTP. dATP: Inosinic acid interacts with L-aspartic acid through an GTP driven adenylosuccinate synthase results in the release of GDP, a hydrogen ion, a phosphate and N(6)-(1,2-dicarboxyethyl)AMP. The latter compound is then cleaved by a adenylosuccinate lyase resulting in a fumaric acid and an Adenosine monophosphate. This compound is then phosphorylated by an adenylate kinase resulting in the release of ATP and an adenosine diphosphate. Adenosine diphosphate can be metabolized in three different ways: 1.-Adenosine diphosphate is involved in a reversible reaction by interacting with a hydrogen ion and a phosphate through a ATP synthase / thiamin triphosphate synthase resulting in a hydrogen ion, a water molecule and an Adenosine triphosphate. The adenosine triphosphate interacts with a reduced flavodoxin through a ribonucleoside-triphosphate reductase resulting in an oxidized flavodoxin, a water molecule and a dATP 2.- Adenosine diphosphate interacts with an reduced thioredoxin through a ribonucleoside diphosphate reductase 1 resulting in a release of a water molecule, a oxidized thioredoxin and a dADP. The dADP is then phosphorylated by a nucleoside diphosphate kinase resulting in the release of ADP and a dATP 3.- Adenosine diphosphate interacts with an reduced NrdH glutaredoxin-like protein through a ribonucleoside diphosphate reductase 2 resulting in a release of a water molecule, a oxidized glutaredoxin-like protein and a dADP. The dADP is then phosphorylated by a nucleoside diphosphate kinase resulting in the release of ADP and a dATP

Pathway: Purine Nucleotides De Novo Biosynthesis (SMP0438657)